pairedModel_B2R09_Kbase.sbml_I3M17_Kbase (ashi198/FBA_analysis): Reactions with no subsystem (part 3 of 14)
Organism: an organism or community that the file does not name
1921 reactions.

260. L Glutamate NADP plus oxidoreductase deaminating (B2R09_Kbase.sbml_R_rxn00184_c0)
   L Glutamate + H2O + NADP <=> H plus + NADPH + NH3 + 2 Oxoglutarate  (cytosol_0)
   Note: PROTEIN_ASSOCIATION:(B2R09.fsa_assembly.RAST.CDS.2320 or B2R09.fsa_assembly.RAST.CDS.1004 or (B2R09.fsa_assembly.RAST.CDS.3287 or B2R09.fsa_assembly.RAST.CDS.1177 or B2R09.fsa_assembly.RAST.CDS.969 or B2R09.fsa_assembly.RAST.CDS.259 or B2R09.fsa_assembly.RAST.CDS.1386 or B2R09.fsa_assembly.RAST.CDS.3078 or B2R09.fsa_assembly.RAST.CDS.504 or B2R09.fsa_assembly.RAST.CDS.1322 or B2R09.fsa_assembly.RAST.CDS.499 or B2R09.fsa_assembly.RAST.CDS.332 or B2R09.fsa_assembly.RAST.CDS.1003 or B2R09.fsa_assembly.RAST.CDS.3400 or B2R09.fsa_assembly.RAST.CDS.2524 or B2R09.fsa_assembly.RAST.CDS.2975))

261. N6 L 1 3 Dicarboxypropyl L lysine NAD plus oxidoreductase L lysine forming (B2R09_Kbase.sbml_R_rxn00510_c0)
   NAD + H2O + Saccharopine <=> H plus + NADH + 2 Oxoglutarate + L Lysine  (cytosol_0)
   Note: PROTEIN_ASSOCIATION:B2R09.fsa_assembly.RAST.CDS.1859

262. N Succinyl L 2 6 diaminoheptanedioate 2 oxoglutarate amino transferase (B2R09_Kbase.sbml_R_rxn03087_c0)
   2 Oxoglutarate + N Succinyl L 2 6 diaminopimelate <=> L Glutamate + N Succinyl L 2 amino 6 oxopimelate  (cytosol_0)
   Note: PROTEIN_ASSOCIATION:B2R09.fsa_assembly.RAST.CDS.314

263. L Aspartate 2 oxoglutarate aminotransferase (B2R09_Kbase.sbml_R_rxn00260_c0)
   2 Oxoglutarate + L Aspartate <=> L Glutamate + Oxaloacetate  (cytosol_0)
   Note: PROTEIN_ASSOCIATION:((B2R09.fsa_assembly.RAST.CDS.2355 or B2R09.fsa_assembly.RAST.CDS.3517 or B2R09.fsa_assembly.RAST.CDS.2043 or B2R09.fsa_assembly.RAST.CDS.3073 or B2R09.fsa_assembly.RAST.CDS.3210 or B2R09.fsa_assembly.RAST.CDS.3016) or B2R09.fsa_assembly.RAST.CDS.1389)

264. chorismate L glutamine aminotransferase (B2R09_Kbase.sbml_R_rxn01257_c0)
   L Glutamine + Chorismate <=> L Glutamate + ADC  (cytosol_0)
   Note: PROTEIN_ASSOCIATION:(B2R09.fsa_assembly.RAST.CDS.3522 or B2R09.fsa_assembly.RAST.CDS.65)

265. L Valine 2 oxoglutarate aminotransferase (B2R09_Kbase.sbml_R_rxn00903_c0)
   2 Oxoglutarate + L Valine <=> L Glutamate + 3 Methyl 2 oxobutanoate  (cytosol_0)
   Note: PROTEIN_ASSOCIATION:(B2R09.fsa_assembly.RAST.CDS.279 or B2R09.fsa_assembly.RAST.CDS.1903)

266. L Leucine 2 oxoglutarate aminotransferase (B2R09_Kbase.sbml_R_rxn00806_c0)
   2 Oxoglutarate + L Leucine <=> L Glutamate + 4MOP  (cytosol_0)
   Note: PROTEIN_ASSOCIATION:(B2R09.fsa_assembly.RAST.CDS.1903 or B2R09.fsa_assembly.RAST.CDS.279)

267. L Glutamate NADP plus oxidoreductase transaminating (B2R09_Kbase.sbml_R_rxn00085_c0)
   2 L Glutamate + NADP <=> H plus + NADPH + 2 Oxoglutarate + L Glutamine  (cytosol_0)
   Note: PROTEIN_ASSOCIATION:((B2R09.fsa_assembly.RAST.CDS.2524 or B2R09.fsa_assembly.RAST.CDS.2975 or B2R09.fsa_assembly.RAST.CDS.332 or B2R09.fsa_assembly.RAST.CDS.3400 or B2R09.fsa_assembly.RAST.CDS.1003 or B2R09.fsa_assembly.RAST.CDS.504 or B2R09.fsa_assembly.RAST.CDS.1322 or B2R09.fsa_assembly.RAST.CDS.499 or B2R09.fsa_assembly.RAST.CDS.1386 or B2R09.fsa_assembly.RAST.CDS.3078 or B2R09.fsa_assembly.RAST.CDS.969 or B2R09.fsa_assembly.RAST.CDS.259 or B2R09.fsa_assembly.RAST.CDS.1177 or B2R09.fsa_assembly.RAST.CDS.3287) and B2R09.fsa_assembly.RAST.CDS.1004)

268. 3 Phosphoserine 2 oxoglutarate aminotransferase (B2R09_Kbase.sbml_R_rxn02914_c0)
   2 Oxoglutarate + phosphoserine <=> L Glutamate + 3 Phosphonooxypyruvate  (cytosol_0)
   Note: PROTEIN_ASSOCIATION:B2R09.fsa_assembly.RAST.CDS.395

269. glutamate racemase (B2R09_Kbase.sbml_R_rxn00193_c0)
   L Glutamate <=> D Glutamate  (cytosol_0)
   Note: PROTEIN_ASSOCIATION:(B2R09.fsa_assembly.RAST.CDS.1918 or B2R09.fsa_assembly.RAST.CDS.3538)

270. UDP N acetylmuramoyl L alanine D glutamate ligaseADP forming (B2R09_Kbase.sbml_R_rxn02008_c0)
   ATP + D Glutamate + UDP N acetylmuramoyl L alanine => H plus + ADP + Phosphate + UDP N acetylmuramoyl L alanyl D glutamate  (cytosol_0)
   Note: PROTEIN_ASSOCIATION:B2R09.fsa_assembly.RAST.CDS.2991

271. 4 imidazolone 5 propanoate amidohydrolase (B2R09_Kbase.sbml_R_rxn01642_c0)
   H plus + H2O + 4 Imidazolone 5 propanoate => N Formimino L glutamate  (cytosol_0)
   Note: PROTEIN_ASSOCIATION:B2R09.fsa_assembly.RAST.CDS.912

272. N Formimino L glutamate iminohydrolase (B2R09_Kbase.sbml_R_rxn01640_c0)
   H2O + N Formimino L glutamate <=> NH3 + N Formyl L glutamate  (cytosol_0)
   Note: PROTEIN_ASSOCIATION:B2R09.fsa_assembly.RAST.CDS.1438

273. L Valine NAD plus oxidoreductasedeaminating (B2R09_Kbase.sbml_R_rxn01045_c0)
   NAD + H2O + L Valine <=> H plus + NADH + NH3 + 3 Methyl 2 oxobutanoate  (cytosol_0)
   Note: PROTEIN_ASSOCIATION:B2R09.fsa_assembly.RAST.CDS.2515

274. Biotinyl 5 AMP apo carboxylase ligase AMP forming (B2R09_Kbase.sbml_R_rxn06864_c0)
   Biotinyl 5 AMP + Apo carboxylase <=> H plus + AMP + Holo carboxylase  (cytosol_0)
   Note: PROTEIN_ASSOCIATION:(B2R09.fsa_assembly.RAST.CDS.762 or B2R09.fsa_assembly.RAST.CDS.3020)

275. Lysophospholipase L1 2 acylglycerophosphoglycerol n C18 0 periplasm (B2R09_Kbase.sbml_R_rxn08815_c0)
   H2O + 1 Acyl sn glycero 3 phosphoglycerol octadecanoyl <=> H plus + Glycerophosphoglycerol + ocdca  (cytosol_0)
   Note: PROTEIN_ASSOCIATION:B2R09.fsa_assembly.RAST.CDS.3007

276. D Gluconate NADP plus 5 oxidoreductase (B2R09_Kbase.sbml_R_rxn01278_c0)
   NADP + GLCN <=> H plus + NADPH + 5 Dehydrogluconate  (cytosol_0)
   Note: PROTEIN_ASSOCIATION:B2R09.fsa_assembly.RAST.CDS.724

277. Ferrocytochrome c oxygen oxidoreductase (B2R09_Kbase.sbml_R_rxn00058_c0)
   4 H plus + O2 + 4 Cytochrome c2 plus => 2 H2O + 4 Cytochrome c3 plus  (cytosol_0)
   Note: PROTEIN_ASSOCIATION:((B2R09.fsa_assembly.RAST.CDS.1807 or B2R09.fsa_assembly.RAST.CDS.1508) or (B2R09.fsa_assembly.RAST.CDS.1806 or B2R09.fsa_assembly.RAST.CDS.767) or (B2R09.fsa_assembly.RAST.CDS.1504 or B2R09.fsa_assembly.RAST.CDS.1806))

278. S Lactate ferricytochrome c 2 oxidoreductase (B2R09_Kbase.sbml_R_rxn00145_c0)
   L Lactate + 2 Cytochrome c3 plus <=> 2 H plus + Pyruvate + 2 Cytochrome c2 plus  (cytosol_0)
   Note: PROTEIN_ASSOCIATION:(B2R09.fsa_assembly.RAST.CDS.2011 or B2R09.fsa_assembly.RAST.CDS.2391 or B2R09.fsa_assembly.RAST.CDS.3083)

279. CTP pyruvate 2 O phosphotransferase (B2R09_Kbase.sbml_R_rxn00411_c0)
   CTP + Pyruvate => H plus + CDP + Phosphoenolpyruvate  (cytosol_0)
   Note: PROTEIN_ASSOCIATION:B2R09.fsa_assembly.RAST.CDS.1409

280. apolipoprotein N acyltransferase phosphatidylethanolamine periplasm (B2R09_Kbase.sbml_R_rxn08119_c0)
   applipoprotein + phosphatidylethanolamine dihexadecanoyl <=> H plus + 2 Acyl sn glycero 3 phosphoethanolamine n C16 0 + Lipoprotein  (cytosol_0)
   Note: PROTEIN_ASSOCIATION:B2R09.fsa_assembly.RAST.CDS.2867

281. Lysophospholipase L2 2 acylglycerophosphotidate n C16 1 (B2R09_Kbase.sbml_R_rxn08821_c0)
   H2O + 2 hexadec 9 enoyl sn glycerol 3 phosphate <=> 2 H plus + hexadecenoate + Glycerol 3 phosphate  (cytosol_0)
   Note: PROTEIN_ASSOCIATION:B2R09.fsa_assembly.RAST.CDS.3007

282. prephenate hydro lyase decarboxylating phenylpyruvate forming (B2R09_Kbase.sbml_R_rxn01000_c0)
   H plus + Prephenate => CO2 + H2O + Phenylpyruvate  (cytosol_0)
   Note: PROTEIN_ASSOCIATION:(B2R09.fsa_assembly.RAST.CDS.172 or B2R09.fsa_assembly.RAST.CDS.2059)

283. L Phenylalanine 2 oxoglutarate aminotransferase (B2R09_Kbase.sbml_R_rxn00493_c0)
   2 Oxoglutarate + L Phenylalanine <=> L Glutamate + Phenylpyruvate  (cytosol_0)
   Note: PROTEIN_ASSOCIATION:((B2R09.fsa_assembly.RAST.CDS.1389 and B2R09.fsa_assembly.RAST.CDS.1824) or B2R09.fsa_assembly.RAST.CDS.1824 or B2R09.fsa_assembly.RAST.CDS.1813 or (B2R09.fsa_assembly.RAST.CDS.3210 or B2R09.fsa_assembly.RAST.CDS.3016 or B2R09.fsa_assembly.RAST.CDS.3073 or B2R09.fsa_assembly.RAST.CDS.2043 or B2R09.fsa_assembly.RAST.CDS.3517 or B2R09.fsa_assembly.RAST.CDS.2355))

284. S 1 pyrroline 5 carboxylate NADP plus oxidoreductase (B2R09_Kbase.sbml_R_rxn00504_c0)
   2 H2O + NADP + 1 Pyrroline 5 carboxylate <=> H plus + L Glutamate + NADPH  (cytosol_0)
   Note: PROTEIN_ASSOCIATION:B2R09.fsa_assembly.RAST.CDS.1963

285. 7 8 dihydropteroate L glutamate ligase ADP forming (B2R09_Kbase.sbml_R_rxn01603_c0)
   Dihydropteroate + ATP + L Glutamate => H plus + ADP + Phosphate + Dihydrofolate  (cytosol_0)
   Note: PROTEIN_ASSOCIATION:(B2R09.fsa_assembly.RAST.CDS.2003 and B2R09.fsa_assembly.RAST.CDS.2003)

286. UDP N acetyl D mannosamine NAD plus 1 oxidoreductase (B2R09_Kbase.sbml_R_rxn02377_c0)
   2 NAD + H2O + UDP N acetyl D mannosamine <=> 3 H plus + 2 NADH + UDP N acetyl D mannosaminouronate  (cytosol_0)
   Note: PROTEIN_ASSOCIATION:B2R09.fsa_assembly.RAST.CDS.1669

287. apolipoprotein N acyltransferase phosphatidylglycerol periplasm (B2R09_Kbase.sbml_R_rxn08120_c0)
   applipoprotein + Phosphatidylglycerol dihexadecanoyl <=> H plus + Lipoprotein + 2 Acyl sn glycero 3 phosphoglycerol hexadecanoyl  (cytosol_0)
   Note: PROTEIN_ASSOCIATION:B2R09.fsa_assembly.RAST.CDS.2867

288. Glycerate NADP plus oxidoreductase (B2R09_Kbase.sbml_R_rxn01281_c0)
   NADP + Glycerate <=> H plus + NADPH + Tartronate semialdehyde  (cytosol_0)
   Note: PROTEIN_ASSOCIATION:B2R09.fsa_assembly.RAST.CDS.3153

289. 5 10 Methenyltetrahydrofolate 5 hydrolase decyclizing (B2R09_Kbase.sbml_R_rxn01211_c0)
   H2O + 5 10 Methenyltetrahydrofolate <=> H plus + 10 Formyltetrahydrofolate  (cytosol_0)
   Note: PROTEIN_ASSOCIATION:B2R09.fsa_assembly.RAST.CDS.1535

290. 3 Hydroxybutanoyl CoA NADP plus oxidoreductase (B2R09_Kbase.sbml_R_rxn01453_c0)
   NADP + R 3 Hydroxybutanoyl CoA <=> H plus + NADPH + Acetoacetyl CoA  (cytosol_0)
   Note: PROTEIN_ASSOCIATION:B2R09.fsa_assembly.RAST.CDS.183

291. Butyryl acyl carrier protein malonyl CoA C acyltransferasedecarboxylating oxoacyl and enoyl reducing (B2R09_Kbase.sbml_R_rxn05322_c0)
   2 H plus + NADH + But 2 enoyl acyl carrier protein => NAD + Butyryl ACP  (cytosol_0)
   Note: PROTEIN_ASSOCIATION:(B2R09.fsa_assembly.RAST.CDS.3514 or B2R09.fsa_assembly.RAST.CDS.2858)

292. Lysophospholipase L1 2 acylglycerophosphoethanolamine n C14 0 periplasm (B2R09_Kbase.sbml_R_rxn08804_c0)
   H2O + 1 Acyl sn glycero 3 phosphoethanolamine tetradecanoyl <=> H plus + Glycerophosphoethanolamine + Myristic acid  (cytosol_0)
   Note: PROTEIN_ASSOCIATION:B2R09.fsa_assembly.RAST.CDS.3007

293. Decanoyl CoA acceptor 2 3 oxidoreductase (B2R09_Kbase.sbml_R_rxn03253_c0)
   H plus + FAD + Decanoyl CoA <=> FADH2 + 2E Decenoyl CoA  (cytosol_0)
   Note: PROTEIN_ASSOCIATION:(B2R09.fsa_assembly.RAST.CDS.1820 or B2R09.fsa_assembly.RAST.CDS.1593 or B2R09.fsa_assembly.RAST.CDS.2700 or B2R09.fsa_assembly.RAST.CDS.1702)

294. S Hydroxydecanoyl CoA hydro lyase (B2R09_Kbase.sbml_R_rxn03245_c0)
   S Hydroxydecanoyl CoA <=> H2O + 2E Decenoyl CoA  (cytosol_0)
   Note: PROTEIN_ASSOCIATION:((B2R09.fsa_assembly.RAST.CDS.1707 or B2R09.fsa_assembly.RAST.CDS.3206 or B2R09.fsa_assembly.RAST.CDS.131 or B2R09.fsa_assembly.RAST.CDS.3531 or B2R09.fsa_assembly.RAST.CDS.1703 or B2R09.fsa_assembly.RAST.CDS.1828 or B2R09.fsa_assembly.RAST.CDS.1587) or B2R09.fsa_assembly.RAST.CDS.949)

295. ATP dGMP phosphotransferase (B2R09_Kbase.sbml_R_rxn01509_c0)
   H plus + ATP + dGMP <=> ADP + dGDP  (cytosol_0)
   Note: PROTEIN_ASSOCIATION:B2R09.fsa_assembly.RAST.CDS.3355

296. ATP dGDP phosphotransferase (B2R09_Kbase.sbml_R_rxn01353_c0)
   ATP + dGDP <=> ADP + dGTP  (cytosol_0)
   Note: PROTEIN_ASSOCIATION:B2R09.fsa_assembly.RAST.CDS.3055

297. 2 Deoxyguanosine 5 triphosphate diphosphohydrolase (B2R09_Kbase.sbml_R_rxn01351_c0)
   H2O + dGTP => PPi + 2 H plus + dGMP  (cytosol_0)
   Note: PROTEIN_ASSOCIATION:B2R09.fsa_assembly.RAST.CDS.3548

298. dTDP 6 deoxy L mannose NADP plus 4 oxidoreductase (B2R09_Kbase.sbml_R_rxn03269_c0)
   NADP + GDP L rhamnose <=> H plus + NADPH + GDP 4 oxo L rhamnose  (cytosol_0)
   Note: PROTEIN_ASSOCIATION:B2R09.fsa_assembly.RAST.CDS.1650

299. R08210 (B2R09_Kbase.sbml_R_rxn08352_c0)
   H plus + NADH + 1 Hydroxy 2 methyl 2 butenyl 4 diphosphate => NAD + H2O + DMAPP  (cytosol_0)
   Note: PROTEIN_ASSOCIATION:B2R09.fsa_assembly.RAST.CDS.2484

300. GPPSYN RXN (B2R09_Kbase.sbml_R_rxn01213_c0)
   DMAPP + Isopentenyldiphosphate => PPi + H plus + Geranyldiphosphate  (cytosol_0)
   Note: PROTEIN_ASSOCIATION:Unknown

301. Lysophospholipase L2 2 acylglycerophosphoglycerol n C18 0 (B2R09_Kbase.sbml_R_rxn08850_c0)
   H2O + 2 Acyl sn glycero 3 phosphoglycerol octadecanoyl <=> H plus + Glycerophosphoglycerol + ocdca  (cytosol_0)
   Note: PROTEIN_ASSOCIATION:B2R09.fsa_assembly.RAST.CDS.3007

302. Lysophospholipase L1 2 acylglycerophosphoglycerol n C14 1 periplasm (B2R09_Kbase.sbml_R_rxn08812_c0)
   H2O + 1 Acyl sn glycero 3 phosphoglycerol tetradec 7 enoyl <=> H plus + Glycerophosphoglycerol + tetradecenoate  (cytosol_0)
   Note: PROTEIN_ASSOCIATION:B2R09.fsa_assembly.RAST.CDS.3007

303. 3R 3 Hydroxydecanoyl acyl carrier protein NADP plus oxidoreductase (B2R09_Kbase.sbml_R_rxn05338_c0)
   NADP + R 3 Hydroxydecanoyl acyl carrier protein <=> H plus + NADPH + 3 oxodecanoyl acp  (cytosol_0)
   Note: PROTEIN_ASSOCIATION:B2R09.fsa_assembly.RAST.CDS.141

304. Glutaryl CoA acceptor 2 3 oxidoreductase decarboxylating (B2R09_Kbase.sbml_R_rxn01802_c0)
   H plus + FAD + Glutaryl CoA => CO2 + FADH2 + Crotonyl CoA  (cytosol_0)
   Note: PROTEIN_ASSOCIATION:(B2R09.fsa_assembly.RAST.CDS.3344 or (B2R09.fsa_assembly.RAST.CDS.1820 or B2R09.fsa_assembly.RAST.CDS.1593 or B2R09.fsa_assembly.RAST.CDS.2700 or B2R09.fsa_assembly.RAST.CDS.1702))

305. 3 Isopropylmalate NAD plus oxidoreductase (B2R09_Kbase.sbml_R_rxn03062_c0)
   NAD + 3 Isopropylmalate <=> H plus + NADH + 2 isopropyl 3 oxosuccinate  (cytosol_0)
   Note: PROTEIN_ASSOCIATION:B2R09.fsa_assembly.RAST.CDS.338

306. Nicotinate nucleotide pyrophosphate phosphoribosyltransferase carboxylating (B2R09_Kbase.sbml_R_rxn02402_c0)
   H plus + PRPP + Quinolinate => PPi + CO2 + Nicotinate ribonucleotide  (cytosol_0)
   Note: PROTEIN_ASSOCIATION:B2R09.fsa_assembly.RAST.CDS.3494

307. Nicotinate D ribonucleotide phosphohydrolase (B2R09_Kbase.sbml_R_rxn02400_c0)
   H2O + Nicotinate ribonucleotide => Phosphate + Nicotinate D ribonucleoside  (cytosol_0)
   Note: PROTEIN_ASSOCIATION:(B2R09.fsa_assembly.RAST.CDS.3297 or (B2R09.fsa_assembly.RAST.CDS.2907 or B2R09.fsa_assembly.RAST.CDS.3455))

308. Nicotinamide D ribonucleotide amidohydrolase (B2R09_Kbase.sbml_R_rxn01669_c0)
   H2O + Nicotinamide ribonucleotide <=> NH3 + Nicotinate ribonucleotide  (cytosol_0)
   Note: PROTEIN_ASSOCIATION:B2R09.fsa_assembly.RAST.CDS.3138

309. ATP nicotinamide nucleotide adenylyltransferase (B2R09_Kbase.sbml_R_rxn02155_c0)
   ATP + Nicotinate ribonucleotide <=> PPi + Deamido NAD  (cytosol_0)
   Note: PROTEIN_ASSOCIATION:B2R09.fsa_assembly.RAST.CDS.918

310. deamido NAD plus ammonia ligase AMP forming (B2R09_Kbase.sbml_R_rxn00138_c0)
   ATP + NH3 + Deamido NAD => PPi + 2 H plus + NAD + AMP  (cytosol_0)
   Note: PROTEIN_ASSOCIATION:B2R09.fsa_assembly.RAST.CDS.1329

311. Lysophospholipase L2 2 acylglycerophosphotidate n C16 0 (B2R09_Kbase.sbml_R_rxn08820_c0)
   H2O + 2 hexadecanoyl sn glycerol 3 phosphate <=> 2 H plus + Glycerol 3 phosphate + Palmitate  (cytosol_0)
   Note: PROTEIN_ASSOCIATION:B2R09.fsa_assembly.RAST.CDS.3007

312. Lactaldehyde NAD plus oxidoreductase (B2R09_Kbase.sbml_R_rxn01831_c0)
   NAD + D Lactaldehyde <=> H plus + NADH + 2 Oxopropanal  (cytosol_0)
   Note: PROTEIN_ASSOCIATION:(B2R09.fsa_assembly.RAST.CDS.2621 or B2R09.fsa_assembly.RAST.CDS.2621)

313. sn Glycerol 3 phosphate NAD plus 2 oxidoreductase (B2R09_Kbase.sbml_R_rxn00611_c0)
   NAD + Glycerol 3 phosphate <=> H plus + NADH + Glycerone phosphate  (cytosol_0)
   Note: PROTEIN_ASSOCIATION:B2R09.fsa_assembly.RAST.CDS.1833

314. L Isoleucine NAD plus oxidoreductasedeaminating (B2R09_Kbase.sbml_R_rxn01573_c0)
   NAD + H2O + L Isoleucine <=> H plus + NADH + NH3 + 3MOP  (cytosol_0)
   Note: PROTEIN_ASSOCIATION:B2R09.fsa_assembly.RAST.CDS.2515

315. 5 6 7 8 tetrahydrobiopterin NAD plus oxidoreductase (B2R09_Kbase.sbml_R_rxn01313_c0)
   H plus + NADH + Dihydrobiopterin <=> NAD + Tetrahydrobiopterin  (cytosol_0)
   Note: PROTEIN_ASSOCIATION:B2R09.fsa_assembly.RAST.CDS.1037

316. 5 6 7 8 tetrahydrobiopterin NADP plus oxidoreductase (B2R09_Kbase.sbml_R_rxn01314_c0)
   H plus + NADPH + Dihydrobiopterin <=> NADP + Tetrahydrobiopterin  (cytosol_0)
   Note: PROTEIN_ASSOCIATION:B2R09.fsa_assembly.RAST.CDS.1037

317. Lysophospholipase L2 2 acylglycerophosphoglycerol n C14 0 (B2R09_Kbase.sbml_R_rxn08846_c0)
   H2O + 2 Acyl sn glycero 3 phosphoglycerol tetradecanoyl <=> H plus + Glycerophosphoglycerol + Myristic acid  (cytosol_0)
   Note: PROTEIN_ASSOCIATION:B2R09.fsa_assembly.RAST.CDS.3007

318. R04326 (B2R09_Kbase.sbml_R_rxn03005_c0)
   2 H plus + Tetrahydrofolate + N Formyl GAR <=> H2O + 5 10 Methenyltetrahydrofolate + GAR  (cytosol_0)
   Note: PROTEIN_ASSOCIATION:B2R09.fsa_assembly.RAST.CDS.2408

319. 5 10 methylenetetrahydrofolate NADP plus oxidoreductase (B2R09_Kbase.sbml_R_rxn00907_c0)
   NADP + 5 10 Methylenetetrahydrofolate <=> NADPH + 5 10 Methenyltetrahydrofolate  (cytosol_0)
   Note: PROTEIN_ASSOCIATION:B2R09.fsa_assembly.RAST.CDS.1535

320. S Aminomethyldihydrolipoylprotein 6S tetrahydrofolate aminomethyltransferase ammonia forming (B2R09_Kbase.sbml_R_rxn01652_c0)
   H2O + 5 10 Methenyltetrahydrofolate <=> H plus + 5 Formyltetrahydrofolate  (cytosol_0)
   Note: PROTEIN_ASSOCIATION:B2R09.fsa_assembly.RAST.CDS.193

321. meso 2 6 diaminoheptanedioate carboxy lyase L lysine forming (B2R09_Kbase.sbml_R_rxn00313_c0)
   H plus + meso 2 6 Diaminopimelate => CO2 + L Lysine  (cytosol_0)
   Note: PROTEIN_ASSOCIATION:B2R09.fsa_assembly.RAST.CDS.2020

322. L leucine NAD plus oxidoreductase deaminating (B2R09_Kbase.sbml_R_rxn00804_c0)
   NAD + H2O + L Leucine <=> H plus + NADH + NH3 + 4MOP  (cytosol_0)
   Note: PROTEIN_ASSOCIATION:B2R09.fsa_assembly.RAST.CDS.2515

323. S 3 hydroxyacyl CoA NAD plus oxidoreductase (B2R09_Kbase.sbml_R_rxn04750_c0)
   4 H plus + NAD + 3S 3 Hydroxyadipyl CoA <=> NADH + 3 Oxoadipyl CoA  (cytosol_0)
   Note: PROTEIN_ASSOCIATION:((B2R09.fsa_assembly.RAST.CDS.2695 or B2R09.fsa_assembly.RAST.CDS.1602 or B2R09.fsa_assembly.RAST.CDS.131 or B2R09.fsa_assembly.RAST.CDS.2947 or B2R09.fsa_assembly.RAST.CDS.1298 or B2R09.fsa_assembly.RAST.CDS.1587 or B2R09.fsa_assembly.RAST.CDS.1707 or B2R09.fsa_assembly.RAST.CDS.2693 or B2R09.fsa_assembly.RAST.CDS.1738) and (B2R09.fsa_assembly.RAST.CDS.1298 or B2R09.fsa_assembly.RAST.CDS.2695))

324. Octanoyl acyl carrier protein malonyl CoA C acyltransferasedecarboxylating oxoacyl and enoyl reducing (B2R09_Kbase.sbml_R_rxn05325_c0)
   H plus + NADH + 2E Octenoyl acp => NAD + Octanoyl ACP  (cytosol_0)
   Note: PROTEIN_ASSOCIATION:(B2R09.fsa_assembly.RAST.CDS.2858 or B2R09.fsa_assembly.RAST.CDS.3514)

325. Octanoyl acyl carrier protein malonyl acyl carrier protein C acyltransferase decarboxylating (B2R09_Kbase.sbml_R_rxn05343_c0)
   Malonyl acyl carrierprotein + Octanoyl ACP => CO2 + ACP + 3 oxodecanoyl acp  (cytosol_0)
   Note: PROTEIN_ASSOCIATION:(B2R09.fsa_assembly.RAST.CDS.2857 or B2R09.fsa_assembly.RAST.CDS.144)

326. acyl acyl carrier protein synthetase n C10 0 (B2R09_Kbase.sbml_R_rxn08021_c0)
   ATP + ACP + Decanoate => PPi + H plus + AMP + Decanoyl ACP  (cytosol_0)
   Note: PROTEIN_ASSOCIATION:(B2R09.fsa_assembly.RAST.CDS.3231 or B2R09.fsa_assembly.RAST.CDS.142)

327. Lysophospholipase L1 2 acylglycerophosphoethanolamine n C12 0 periplasm (B2R09_Kbase.sbml_R_rxn08803_c0)
   H2O + 1 Acyl sn glycero 3 phosphoethanolamine dodecanoyl <=> H plus + Glycerophosphoethanolamine + ddca  (cytosol_0)
   Note: PROTEIN_ASSOCIATION:B2R09.fsa_assembly.RAST.CDS.3007

328. S lactaldehyde NAD plus oxidoreductase (B2R09_Kbase.sbml_R_rxn01053_c0)
   NAD + H2O + L Lactaldehyde <=> 2 H plus + NADH + L Lactate  (cytosol_0)
   Note: PROTEIN_ASSOCIATION:B2R09.fsa_assembly.RAST.CDS.2342

329. 1 octadec 7 enoyl sn glycerol 3 phosphate O acyltransferase n C18 1 (B2R09_Kbase.sbml_R_rxn08089_c0)
   H plus + 1 octadec 11 enoyl sn glycerol 3 phosphate + Octadecenoyl ACP => ACP + 1 2 dioctadec 11 enoyl sn glycerol 3 phosphate  (cytosol_0)
   Note: PROTEIN_ASSOCIATION:B2R09.fsa_assembly.RAST.CDS.3254

330. 3 oxo glutaryl acp methyl ester synthase (B2R09_Kbase.sbml_R_rxn47768_c0)
   Malonyl acyl carrierprotein + Malonyl acp methyl ester <=> CO2 + ACP + 3 Ketoglutaryl ACP methyl ester  (cytosol_0)
   Note: PROTEIN_ASSOCIATION:(B2R09.fsa_assembly.RAST.CDS.2857 or B2R09.fsa_assembly.RAST.CDS.144)

331. octanoyl GcvH transferase (B2R09_Kbase.sbml_R_rxn23336_c0)
   Octanoyl ACP + Gcv H <=> H plus + ACP + Octanoylated Gcv H  (cytosol_0)
   Note: PROTEIN_ASSOCIATION:B2R09.fsa_assembly.RAST.CDS.745

332. 11 methyl trans dodec 2 enoyl ACP NAD plus oxidoreductase A specific (B2R09_Kbase.sbml_R_rxn05442_c0)
   H plus + NADH + 11 methyl trans dodec 2 enoyl ACP => NAD + 11 methyl dodecanoyl ACP  (cytosol_0)
   Note: PROTEIN_ASSOCIATION:(B2R09.fsa_assembly.RAST.CDS.2858 or B2R09.fsa_assembly.RAST.CDS.3514)

333. 4 fumarylacetoacetate fumarylhydrolase (B2R09_Kbase.sbml_R_rxn00993_c0)
   H plus + Fumarate + Acetoacetate <=> H2O + Fumarylacetoacetate  (cytosol_0)
   Note: PROTEIN_ASSOCIATION:(B2R09.fsa_assembly.RAST.CDS.3006 or B2R09.fsa_assembly.RAST.CDS.2499)

334. 6 7 Dimethyl 8 1 D ribityllumazine 6 7 dimethyl 8 1 D ribityllumazine 2 3 butanediyltransferase (B2R09_Kbase.sbml_R_rxn00048_c0)
   H plus + 2 6 7 Dimethyl 8 1 D ribityllumazine => Riboflavin + 4 1 D Ribitylamino 5 aminouracil  (cytosol_0)
   Note: PROTEIN_ASSOCIATION:B2R09.fsa_assembly.RAST.CDS.2338

335. 5 amino 6 D ribitylaminouracil butanedionetransferase (B2R09_Kbase.sbml_R_rxn03080_c0)
   3 4 dihydroxy 2 butanone4 phosphate + 4 1 D Ribitylamino 5 aminouracil => H plus + Phosphate + 2 H2O + 6 7 Dimethyl 8 1 D ribityllumazine  (cytosol_0)
   Note: PROTEIN_ASSOCIATION:B2R09.fsa_assembly.RAST.CDS.2993

336. GDP L fucose NADP plus 4 oxidoreductase 3 5 epimerizing (B2R09_Kbase.sbml_R_rxn03962_c0)
   NADP + GDP L fucose <=> H plus + NADPH + GDP 4 dehydro D rhamnose  (cytosol_0)
   Note: PROTEIN_ASSOCIATION:B2R09.fsa_assembly.RAST.CDS.2555

337. 5 Methylcytosine aminohydrolase (B2R09_Kbase.sbml_R_rxn01025_c0)
   H plus + H2O + 5 Methylcytosine => NH3 + Thymine  (cytosol_0)
   Note: PROTEIN_ASSOCIATION:(B2R09.fsa_assembly.RAST.CDS.1150 or B2R09.fsa_assembly.RAST.CDS.537)

338. thymidine phosphate deoxy alpha D ribosyltransferase (B2R09_Kbase.sbml_R_rxn01146_c0)
   Phosphate + Thymidine <=> Thymine + deoxyribose 1 phosphate  (cytosol_0)
   Note: PROTEIN_ASSOCIATION:B2R09.fsa_assembly.RAST.CDS.3493

339. Lysophospholipase L2 2 acylglycerophosphoglycerol n C18 1 (B2R09_Kbase.sbml_R_rxn08851_c0)
   H2O + 2 Acyl sn glycero 3 phosphoglycerol octadec 11 enoyl <=> H plus + octadecenoate + Glycerophosphoglycerol  (cytosol_0)
   Note: PROTEIN_ASSOCIATION:B2R09.fsa_assembly.RAST.CDS.3007

340. 2 5 Diamino 6 hydroxy 4 5 phosphoribosylamino pyrimidine 2 aminohydrolase (B2R09_Kbase.sbml_R_rxn02475_c0)
   H plus + H2O + 2 5 Diamino 6 5 phosphoribosylamino 4 pyrimidineone => NH3 + 5 Amino 6 5 phosphoribosylaminouracil  (cytosol_0)
   Note: PROTEIN_ASSOCIATION:B2R09.fsa_assembly.RAST.CDS.2334

341. 5 amino 6 5 phosphoribitylaminouracil NADP plus 1 oxidoreductase (B2R09_Kbase.sbml_R_rxn02474_c0)
   NADP + 5 Amino 6 5 phosphoribitylaminouracil <=> H plus + NADPH + 5 Amino 6 5 phosphoribosylaminouracil  (cytosol_0)
   Note: PROTEIN_ASSOCIATION:B2R09.fsa_assembly.RAST.CDS.2334

342. ATP 4 amino 2 methyl 5 phosphomethylpyrimidine phosphotransferase (B2R09_Kbase.sbml_R_rxn03108_c0)
   H plus + ATP + 4 Amino 5 phosphomethyl 2 methylpyrimidine => ADP + 4 Amino 2 methyl 5 diphosphomethylpyrimidine  (cytosol_0)
   Note: PROTEIN_ASSOCIATION:B2R09.fsa_assembly.RAST.CDS.420

343. 2 methyl 4 amino 5 hydroxymethylpyrimidine diphosphate 4 methyl 5 2 phosphoethyl thiazole 2 methyl 4 aminopyridine 5 methenyltransferase (B2R09_Kbase.sbml_R_rxn02305_c0)
   4 Methyl 5 2 phosphoethyl thiazole + 4 Amino 2 methyl 5 diphosphomethylpyrimidine => PPi + Thiamine phosphate  (cytosol_0)
   Note: PROTEIN_ASSOCIATION:(B2R09.fsa_assembly.RAST.CDS.418 or B2R09.fsa_assembly.RAST.CDS.3255)

344. thiamin phosphate synthase (B2R09_Kbase.sbml_R_rxn23043_c0)
   2 H plus + 4 Amino 2 methyl 5 diphosphomethylpyrimidine + 2 2R 5Z 2 Carboxy 4 methylthiazol 52H ylideneethyl phosphate => PPi + CO2 + Thiamine phosphate  (cytosol_0)
   Note: PROTEIN_ASSOCIATION:B2R09.fsa_assembly.RAST.CDS.418

345. thiamine phosphate diphosphorylase (B2R09_Kbase.sbml_R_rxn23042_c0)
   2 H plus + 4 Amino 2 methyl 5 diphosphomethylpyrimidine + 2 2 Carboxy 4 methylthiazol 5 ylethyl phosphate => PPi + CO2 + Thiamine phosphate  (cytosol_0)
   Note: PROTEIN_ASSOCIATION:(B2R09.fsa_assembly.RAST.CDS.418 or B2R09.fsa_assembly.RAST.CDS.3255)

346. Lysophospholipase L1 2 acylglycerophosphoglycerol n C16 0 periplasm (B2R09_Kbase.sbml_R_rxn08813_c0)
   H2O + 1 Acyl sn glycero 3 phosphoglycerol hexadecanoyl <=> H plus + Glycerophosphoglycerol + Palmitate  (cytosol_0)
   Note: PROTEIN_ASSOCIATION:B2R09.fsa_assembly.RAST.CDS.3007

347. L Alanine NAD plus oxidoreductase deaminating (B2R09_Kbase.sbml_R_rxn00278_c0)
   NAD + H2O + L Alanine <=> H plus + NADH + NH3 + Pyruvate  (cytosol_0)
   Note: PROTEIN_ASSOCIATION:B2R09.fsa_assembly.RAST.CDS.1050

348. GTP pyruvate 2 O phosphotransferase (B2R09_Kbase.sbml_R_rxn00304_c0)
   Pyruvate + GTP => H plus + Phosphoenolpyruvate + GDP  (cytosol_0)
   Note: PROTEIN_ASSOCIATION:B2R09.fsa_assembly.RAST.CDS.1409

349. Carnitine NAD plus 3 oxidoreductase (B2R09_Kbase.sbml_R_rxn01725_c0)
   NAD + Carnitine <=> H plus + NADH + 3 Dehydrocarnitine  (cytosol_0)
   Note: PROTEIN_ASSOCIATION:B2R09.fsa_assembly.RAST.CDS.522

350. CTP aminohydrolase (B2R09_Kbase.sbml_R_rxn00407_c0)
   H plus + H2O + CTP => NH3 + UTP  (cytosol_0)
   Note: PROTEIN_ASSOCIATION:B2R09.fsa_assembly.RAST.CDS.3190

351. UTP alpha D glucose 1 phosphate uridylyltransferase (B2R09_Kbase.sbml_R_rxn00213_c0)
   UTP + Glucose 1 phosphate => PPi + UDP glucose  (cytosol_0)
   Note: PROTEIN_ASSOCIATION:B2R09.fsa_assembly.RAST.CDS.1182

352. UDP glucose 4 epimerase (B2R09_Kbase.sbml_R_rxn00214_c0)
   UDP glucose <=> UDP galactose  (cytosol_0)
   Note: PROTEIN_ASSOCIATION:(B2R09.fsa_assembly.RAST.CDS.1181 or B2R09.fsa_assembly.RAST.CDS.1564 or B2R09.fsa_assembly.RAST.CDS.3449)

353. galactosyltransferase I LPS core synthesis (B2R09_Kbase.sbml_R_rxn08583_c0)
   UDP glucose + glucosyl inner core oligosaccharide lipid A => UDP + galactosyl glucosyl inner core oligosaccharide lipid A  (cytosol_0)
   Note: PROTEIN_ASSOCIATION:Unknown

354. glucosyltransferase II LPS core synthesis (B2R09_Kbase.sbml_R_rxn08619_c0)
   UDP glucose + galactosyl glucosyl inner core oligosaccharide lipid A => UDP + glucosyl galactosyl glucosyl inner core oligosaccharide lipid A  (cytosol_0)
   Note: PROTEIN_ASSOCIATION:Unknown

355. glucosyltransferase III LPS core synthesis (B2R09_Kbase.sbml_R_rxn08620_c0)
   UDP glucose + glucosyl galactosyl glucosyl inner core oligosaccharide lipid A => UDP + glucosyl glucosyl galactosyl glucosyl inner core oligosaccharide lipid A  (cytosol_0)
   Note: PROTEIN_ASSOCIATION:Unknown

356. heptosyltransferase IV LPS core synthesis (B2R09_Kbase.sbml_R_rxn08713_c0)
   ADP L glycero D manno heptose + glucosyl glucosyl galactosyl glucosyl inner core oligosaccharide lipid A => ADP + core oligosaccharide lipid A  (cytosol_0)
   Note: PROTEIN_ASSOCIATION:Unknown

357. glucosyltransferase I LPS core synthesis (B2R09_Kbase.sbml_R_rxn08618_c0)
   UDP glucose + inner core oligosaccharide lipid A => 4 H plus + UDP + glucosyl inner core oligosaccharide lipid A  (cytosol_0)
   Note: PROTEIN_ASSOCIATION:Unknown

358. ATP cobinamide Cobeta adenosyltransferase (B2R09_Kbase.sbml_R_rxn05029_c0)
   H plus + ATP + Cobinamide => Triphosphate + Adenosyl cobinamide  (cytosol_0)
   Note: PROTEIN_ASSOCIATION:(B2R09.fsa_assembly.RAST.CDS.1986 or B2R09.fsa_assembly.RAST.CDS.80)

359. R05221 (B2R09_Kbase.sbml_R_rxn03536_c0)
   ATP + Adenosyl cobinamide => H plus + ADP + Adenosyl cobinamide phosphate  (cytosol_0)
   Note: PROTEIN_ASSOCIATION:B2R09.fsa_assembly.RAST.CDS.1468

360. Coproporphyrinogen oxygen oxidoreductasedecarboxylating (B2R09_Kbase.sbml_R_rxn02303_c0)
   2 H plus + O2 + CoproporphyrinogenIII => 2 CO2 + 2 H2O + ProtoporphyrinogenIX  (cytosol_0)
   Note: PROTEIN_ASSOCIATION:B2R09.fsa_assembly.RAST.CDS.1910

361. Lysophospholipase L2 2 acylglycerophosphoglycerol n C16 0 (B2R09_Kbase.sbml_R_rxn08848_c0)
   H2O + 2 Acyl sn glycero 3 phosphoglycerol hexadecanoyl <=> H plus + Glycerophosphoglycerol + Palmitate  (cytosol_0)
   Note: PROTEIN_ASSOCIATION:B2R09.fsa_assembly.RAST.CDS.3007

362. R02750 (B2R09_Kbase.sbml_R_rxn01987_c0)
   H plus + ADP + deoxyribose 5 phosphate <=> ATP + Thyminose  (cytosol_0)
   Note: PROTEIN_ASSOCIATION:B2R09.fsa_assembly.RAST.CDS.1112

363. R05223 (B2R09_Kbase.sbml_R_rxn03538_c0)
   Adenosylcobinamide GDP + alpha Ribazole <=> H plus + GMP + Calomide  (cytosol_0)
   Note: PROTEIN_ASSOCIATION:B2R09.fsa_assembly.RAST.CDS.3014

364. 4 5 Dihydro 4 oxo 5 imidazolepropanoate hydro lyase (B2R09_Kbase.sbml_R_rxn02085_c0)
   H plus + 4 Imidazolone 5 propanoate <=> H2O + Urocanate  (cytosol_0)
   Note: PROTEIN_ASSOCIATION:B2R09.fsa_assembly.RAST.CDS.910

365. Lysophospholipase L1 2 acylglycerophosphoethanolamine n C16 0 periplasm (B2R09_Kbase.sbml_R_rxn08806_c0)
   H2O + 1 Acyl sn glycero 3 phosphoethanolamine hexadecanoyl <=> H plus + Glycerophosphoethanolamine + Palmitate  (cytosol_0)
   Note: PROTEIN_ASSOCIATION:B2R09.fsa_assembly.RAST.CDS.3007

366. 10 methyl trans dodec 2 enoyl ACP NAD plus oxidoreductase A specific (B2R09_Kbase.sbml_R_rxn05436_c0)
   H plus + NADH + 10 methyl trans dodec 2 enoyl ACP => NAD + 10 methyl dodecanoyl ACP  (cytosol_0)
   Note: PROTEIN_ASSOCIATION:(B2R09.fsa_assembly.RAST.CDS.3514 or B2R09.fsa_assembly.RAST.CDS.2858)

367. glycine lipoylprotein oxidoreductase decarboxylating and acceptor aminomethylating (B2R09_Kbase.sbml_R_rxn06377_c0)
   H plus + Glycine + Lipoylprotein => CO2 + S Aminomethyldihydrolipoylprotein  (cytosol_0)
   Note: PROTEIN_ASSOCIATION:B2R09.fsa_assembly.RAST.CDS.927

368. S aminomethyldihydrolipoylprotein 6S tetrahydrofolate aminomethyltransferase ammonia forming (B2R09_Kbase.sbml_R_rxn06600_c0)
   Tetrahydrofolate + S Aminomethyldihydrolipoylprotein => NH3 + 5 10 Methylenetetrahydrofolate + Dihydrolipolprotein  (cytosol_0)
   Note: PROTEIN_ASSOCIATION:(B2R09.fsa_assembly.RAST.CDS.928 and B2R09.fsa_assembly.RAST.CDS.929)

369. 5 10 Methylenetetrahydrofolate glycine hydroxymethyltransferase (B2R09_Kbase.sbml_R_rxn00692_c0)
   Glycine + H2O + 5 10 Methylenetetrahydrofolate <=> L Serine + Tetrahydrofolate  (cytosol_0)
   Note: PROTEIN_ASSOCIATION:B2R09.fsa_assembly.RAST.CDS.193

370. acetyl CoA L serine O acetyltransferase (B2R09_Kbase.sbml_R_rxn00423_c0)
   Acetyl CoA + L Serine => CoA + O Acetyl L serine  (cytosol_0)
   Note: PROTEIN_ASSOCIATION:B2R09.fsa_assembly.RAST.CDS.823

371. O3 acetyl L serine thiosulfate 2 amino 2 carboxyethyltransferase reducing L cysteine forming (B2R09_Kbase.sbml_R_rxn05733_c0)
   O Acetyl L serine + H2S2O3 + trdrd => H plus + L Cysteine + Acetate + Sulfite + trdox  (cytosol_0)
   Note: PROTEIN_ASSOCIATION:B2R09.fsa_assembly.RAST.CDS.1884

372. Acetate CoA ligase AMP forming (B2R09_Kbase.sbml_R_rxn00175_c0)
   ATP + CoA + Acetate => PPi + H plus + Acetyl CoA + AMP  (cytosol_0)
   Note: PROTEIN_ASSOCIATION:(B2R09.fsa_assembly.RAST.CDS.2577 or B2R09.fsa_assembly.RAST.CDS.2699 or B2R09.fsa_assembly.RAST.CDS.3333 or B2R09.fsa_assembly.RAST.CDS.200 or B2R09.fsa_assembly.RAST.CDS.119)

373. acetyl CoA phosphate acetyltransferase (B2R09_Kbase.sbml_R_rxn00173_c0)
   Phosphate + Acetyl CoA => CoA + Acetylphosphate  (cytosol_0)
   Note: PROTEIN_ASSOCIATION:B2R09.fsa_assembly.RAST.CDS.427

374. acetyl phosphate sulfite S acetyltransferase acyl phosphate hydrolysing 2 oxoethyl forming (B2R09_Kbase.sbml_R_rxn03923_c0)
   Phosphate + Sulfoacetaldehyde <=> Sulfite + Acetylphosphate  (cytosol_0)
   Note: PROTEIN_ASSOCIATION:B2R09.fsa_assembly.RAST.CDS.426

375. butanoyl CoA acetyl CoA C butanoyltransferase (B2R09_Kbase.sbml_R_rxn00874_c0)
   Acetyl CoA + Butyryl CoA <=> CoA + 3 Oxohexanoyl CoA  (cytosol_0)
   Note: PROTEIN_ASSOCIATION:((B2R09.fsa_assembly.RAST.CDS.726 or B2R09.fsa_assembly.RAST.CDS.1158 or B2R09.fsa_assembly.RAST.CDS.1588 or B2R09.fsa_assembly.RAST.CDS.325 or B2R09.fsa_assembly.RAST.CDS.1297 or B2R09.fsa_assembly.RAST.CDS.1698 or B2R09.fsa_assembly.RAST.CDS.2694) or (B2R09.fsa_assembly.RAST.CDS.1158 or B2R09.fsa_assembly.RAST.CDS.1698 or B2R09.fsa_assembly.RAST.CDS.1297 or B2R09.fsa_assembly.RAST.CDS.2694 or B2R09.fsa_assembly.RAST.CDS.325))

376. 3 Oxopropanoate NAD plus oxidoreductase decarboxylating CoA acetylating (B2R09_Kbase.sbml_R_rxn00501_c0)
   NAD + CoA + 3 Oxopropanoate <=> NADH + Acetyl CoA + CO2  (cytosol_0)
   Note: PROTEIN_ASSOCIATION:B2R09.fsa_assembly.RAST.CDS.470

377. Hexanoyl CoA acetyl CoA C acyltransferase (B2R09_Kbase.sbml_R_rxn03248_c0)
   Acetyl CoA + Hexanoyl CoA <=> CoA + 3 Oxooctanoyl CoA  (cytosol_0)
   Note: PROTEIN_ASSOCIATION:(B2R09.fsa_assembly.RAST.CDS.1698 or B2R09.fsa_assembly.RAST.CDS.1297 or B2R09.fsa_assembly.RAST.CDS.2694 or B2R09.fsa_assembly.RAST.CDS.325 or B2R09.fsa_assembly.RAST.CDS.1158 or B2R09.fsa_assembly.RAST.CDS.1588 or B2R09.fsa_assembly.RAST.CDS.726)

378. acetyl CoA 3 methyl 2 oxobutanoate C acetyltransferase thioester hydrolysing carboxymethyl forming (B2R09_Kbase.sbml_R_rxn00902_c0)
   Acetyl CoA + H2O + 3 Methyl 2 oxobutanoate => H plus + CoA + 2 Isopropylmalate  (cytosol_0)
   Note: PROTEIN_ASSOCIATION:B2R09.fsa_assembly.RAST.CDS.1326

379. R01652 (B2R09_Kbase.sbml_R_rxn01208_c0)
   H plus + 2 isopropyl 3 oxosuccinate => CO2 + 4MOP  (cytosol_0)
   Note: PROTEIN_ASSOCIATION:Unknown

380. 1 5 Phosphoribosyl 5 amino 4 N succinocarboxamide imidazole AMP lyase (B2R09_Kbase.sbml_R_rxn03136_c0)
   SAICAR <=> H plus + Fumarate + AICAR  (cytosol_0)
   Note: PROTEIN_ASSOCIATION:B2R09.fsa_assembly.RAST.CDS.563

381. Lysophospholipase L1 2 acylglycerophosphoglycerol n C12 0 periplasm (B2R09_Kbase.sbml_R_rxn08810_c0)
   H2O + 1 Acyl sn glycero 3 phosphoglycerol dodecanoyl <=> H plus + ddca + Glycerophosphoglycerol  (cytosol_0)
   Note: PROTEIN_ASSOCIATION:B2R09.fsa_assembly.RAST.CDS.3007

382. Lysophospholipase L2 2 acylglycerophosphotidate n C14 0 (B2R09_Kbase.sbml_R_rxn08818_c0)
   H2O + 2 tetradecanoyl sn glycerol 3 phosphate <=> 2 H plus + Glycerol 3 phosphate + Myristic acid  (cytosol_0)
   Note: PROTEIN_ASSOCIATION:B2R09.fsa_assembly.RAST.CDS.3007

383. 3 Hydroxybutanoate NAD plus oxidoreductase (B2R09_Kbase.sbml_R_rxn00992_c0)
   NAD + R 3 Hydroxybutanoate <=> H plus + NADH + Acetoacetate  (cytosol_0)
   Note: PROTEIN_ASSOCIATION:B2R09.fsa_assembly.RAST.CDS.3336

384. ATP dUMP phosphotransferase (B2R09_Kbase.sbml_R_rxn01517_c0)
   H plus + ATP + dUMP <=> ADP + dUDP  (cytosol_0)
   Note: PROTEIN_ASSOCIATION:B2R09.fsa_assembly.RAST.CDS.2842

385. Hg NADP plus oxidoreductase (B2R09_Kbase.sbml_R_rxn02021_c0)
   NADP + Hg <=> H plus + NADPH + Hg2 plus  (cytosol_0)
   Note: PROTEIN_ASSOCIATION:B2R09.fsa_assembly.RAST.CDS.1495

386. isopentenyl diphosphate NADP plus oxidoreductase (B2R09_Kbase.sbml_R_rxn04113_c0)
   H plus + NADPH + 1 Hydroxy 2 methyl 2 butenyl 4 diphosphate => H2O + NADP + Isopentenyldiphosphate  (cytosol_0)
   Note: PROTEIN_ASSOCIATION:B2R09.fsa_assembly.RAST.CDS.2484

387. Farnesyl diphosphate Isopentenyl diphosphate farnesyl cistransferase (B2R09_Kbase.sbml_R_rxn03843_c0)
   Farnesyldiphosphate + Isopentenyldiphosphate => PPi + H plus + trans trans cis Geranylgeranyl diphosphate  (cytosol_0)
   Note: PROTEIN_ASSOCIATION:B2R09.fsa_assembly.RAST.CDS.3477

388. FeII oxygen oxidoreductase (B2R09_Kbase.sbml_R_rxn00056_c0)
   4 H plus + O2 + 4 Fe2 plus => 2 H2O + 4 fe3  (cytosol_0)
   Note: PROTEIN_ASSOCIATION:B2R09.fsa_assembly.RAST.CDS.2814

389. Fe2 plus NAD plus oxidoreductase (B2R09_Kbase.sbml_R_rxn00068_c0)
   H plus + NAD + 2 Fe2 plus <=> NADH + 2 fe3  (cytosol_0)
   Note: PROTEIN_ASSOCIATION:Unknown

390. 9 methyl trans dec 2 enoyl ACP NAD plus oxidoreductase A specific (B2R09_Kbase.sbml_R_rxn05441_c0)
   H plus + NADH + 9 methyl trans dec 2 enoyl ACP => NAD + 9 methyl decanoyl ACP  (cytosol_0)
   Note: PROTEIN_ASSOCIATION:(B2R09.fsa_assembly.RAST.CDS.3514 or B2R09.fsa_assembly.RAST.CDS.2858)